Cardiolipin Biosynthesis CL(20:3(11Z,14Z,17Z)/22:5(4Z,7Z,10Z,13Z,16Z)/22:5(4Z,7Z,10Z,13Z,16Z)/20:5(5Z,8Z,11Z,14Z,17Z)) (SMP0253874)

Organism: Homo sapiens
Category: Metabolite Pathway / Metabolic

Description:
Cardiolipin (CL) is an important component of the inner mitochondrial membrane where it constitutes about 20% of the total lipid composition. It is essential for the optimal function of numerous enzymes that are involved in mitochondrial energy metabolism (Wikipedia). Cardiolipin biosynthesis occurs mainly in the mitochondria, but there also exists an alternative synthesis route for CDP-diacylglycerol that takes place in the endoplasmic reticulum. This second route may supplement this pathway. All membrane-localized enzymes are coloured dark green in the image. First, dihydroxyacetone phosphate (or glycerone phosphate) from glycolysis is used by the cytosolic enzyme glycerol-3-phosphate dehydrogenase [NAD(+)] to synthesize sn-glycerol 3-phosphate. Second, the mitochondrial outer membrane enzyme glycerol-3-phosphate acyltransferase esterifies an acyl-group to the sn-1 position of sn-glycerol 3-phosphate to form 1-acyl-sn-glycerol 3-phosphate (lysophosphatidic acid or LPA). Third, the enzyme 1-acyl-sn-glycerol-3-phosphate acyltransferase converts LPA into phosphatidic acid (PA or 1,2-diacyl-sn-glycerol 3-phosphate) by esterifying an acyl-group to the sn-2 position of the glycerol backbone. PA is then transferred to the inner mitochondrial membrane to continue cardiolipin synthesis. Fourth, magnesium-dependent phosphatidate cytidylyltransferase catalyzes the conversion of PA into CDP-diacylglycerol. Fifth, CDP-diacylglycerol--glycerol-3-phosphate 3-phosphatidyltransferase synthesizes phosphatidylglycerophosphate (PGP). Sixth, phosphatidylglycerophosphatase and protein-tyrosine phosphatase dephosphorylates PGP to form phosphatidylglycerol (PG). Last, cardiolipin synthase catalyzes the synthesis of cardiolipin by transferring a phosphatidyl group from a second CDP-diacylglycerol to PG. It requires a divalent metal cation cofactor.

References:
PMID 16678169, PMID 21173190, PMID 22409430, PMID 16460752, PMID 24549054, PMID 7772607, PMID 14702039, PMID 17974005